Glycosylphosphatidylinositol (GPI)-anchor biosynthesis in Homo sapiens
Subsystem of ecModel (SysBioChalmers/EnzymeConstrained_humanModels), a genome-scale metabolic model of Homo sapiens. It holds 28 reactions and 23 genes.
The model file names no subsystems; reactions are grouped by the subsystem or pathway that their identifiers have in BiGG, VMH, KEGG or MetaCyc, so a group may be only a fragment of its pathway.

1. (arm) (arm_HMR_8379)
   PI pool + UDP-N-acetylglucosamine => pmet_HMR_8379  (cytosol)
   Genes: PIGQ or PIGH or PIGC or PYURF or PIGA or PIGP

2. (arm) (arm_HMR_7185)
   PI pool + UDP-N-acetylglucosamine => pmet_HMR_7185  (endoplasmic reticulum)
   Genes: PIGQ or PIGH or PIGC or PYURF or PIGA or PIGP

3. (No1) (HMR_8380No1)
   H2O [cytosol] + N-acetyl-D-glucosaminylphosphatidylinositol [cytosol] + 1.66135e-07 prot_Q9Y2B2 [extracellular] => 6-(alpha-D-glucosaminyl)-1-phosphatidyl-1D-myo-inositol [cytosol] + acetate [cytosol]
   Genes: PIGL

4. (No1) (HMR_7186No1)
   H2O [endoplasmic reticulum] + N-acetyl-D-glucosaminylphosphatidylinositol [endoplasmic reticulum] + 1.66135e-07 prot_Q9Y2B2 [extracellular] => 6-(alpha-D-glucosaminyl)-1-phosphatidyl-1D-myo-inositol [endoplasmic reticulum] + acetate [endoplasmic reticulum]
   Genes: PIGL

5. HMR_7187, EC 2.3.-.-
   6-(alpha-D-glucosaminyl)-1-phosphatidyl-1D-myo-inositol + palmitoyl-CoA => CoA + glucosaminyl-acylphosphatidylinositol  (endoplasmic reticulum)
   Genes: ENSG00000184886

6. (arm) (arm_HMR_8383)
   dolichyl-phosphate-D-mannose + glucosaminyl-acylphosphatidylinositol => pmet_HMR_8383  (endoplasmic reticulum)
   Genes: PIGM or PIGX

7. (No1) (HMR_8384No1)
   dolichyl-phosphate-D-mannose [endoplasmic reticulum] + mgacpail heparan sulfate [endoplasmic reticulum] + 5.08751e-08 prot_Q9NUD9 [extracellular] => dolichyl-phosphate [endoplasmic reticulum] + m2gacpail heparan sulfate [endoplasmic reticulum]
   Genes: PIGV

8. (No1) (HMR_8385No1)
   dolichyl-phosphate-D-mannose [endoplasmic reticulum] + m2gacpail heparan sulfate [endoplasmic reticulum] + 5.08751e-08 prot_Q92521 [extracellular] => dolichyl-phosphate [endoplasmic reticulum] + m3gacpail heparan sulfate [endoplasmic reticulum]
   Genes: PIGB

9. (arm) (arm_HMR_8393)
   m3gacpail heparan sulfate + PE-LD pool => pmet_HMR_8393  (endoplasmic reticulum)
   Genes: PIGF or PIGO or PIGG

10. (No1) (HMR_8394No1)
   m3gacpail heparan sulfate [endoplasmic reticulum] + PE-LD pool [endoplasmic reticulum] + 2.89352e-08 prot_O95427 [extracellular] => 1,2-diacylglycerol-LD-PE pool [endoplasmic reticulum] + m2emgacpail heparan sulfate [endoplasmic reticulum]
   Genes: PIGN

11. (No1) (HMR_8389No1)
   dolichyl-phosphate-D-mannose [endoplasmic reticulum] + m2emgacpail heparan sulfate [endoplasmic reticulum] + 5.08751e-08 prot_Q86VD9 [extracellular] => dolichyl-phosphate [endoplasmic reticulum] + m3emgacpail heparan sulfate [endoplasmic reticulum]
   Genes: PIGZ

12. (arm) (arm_HMR_8401)
   m3emgacpail heparan sulfate + PE-LD pool => pmet_HMR_8401  (endoplasmic reticulum)
   Genes: PIGF or PIGO or PIGG

13. (arm) (arm_HMR_8396)
   m2emgacpail heparan sulfate + PE-LD pool => pmet_HMR_8396  (endoplasmic reticulum)
   Genes: PIGF or PIGO or PIGG

14. (arm) (arm_HMR_8406)
   glycophosphatidylinositol-(GPI)-anchored-protein-precursor + m3gacpail heparan sulfate => pmet_HMR_8406  (endoplasmic reticulum)
   Genes: PIGS or PIGU or PIGT or PIGK or GPAA1

15. (No1) (HMR_8392No1)
   m2gacpail heparan sulfate [endoplasmic reticulum] + PE-LD pool [endoplasmic reticulum] + 2.89352e-08 prot_O95427 [extracellular] => 1,2-diacylglycerol-LD-PE pool [endoplasmic reticulum] + memgacpail heparan sulfate [endoplasmic reticulum]
   Genes: PIGN

16. (No1) (HMR_8388No1)
   dolichyl-phosphate-D-mannose [endoplasmic reticulum] + memgacpail heparan sulfate [endoplasmic reticulum] + 5.08751e-08 prot_Q92521 [extracellular] => dolichyl-phosphate [endoplasmic reticulum] + m2emgacpail heparan sulfate [endoplasmic reticulum]
   Genes: PIGB

17. (No1) (HMR_8391No1)
   mgacpail heparan sulfate [endoplasmic reticulum] + PE-LD pool [endoplasmic reticulum] + 2.89352e-08 prot_O95427 [extracellular] => 1,2-diacylglycerol-LD-PE pool [endoplasmic reticulum] + emgacpail heparan sulfate [endoplasmic reticulum]
   Genes: PIGN

18. (No1) (HMR_8387No1)
   dolichyl-phosphate-D-mannose [endoplasmic reticulum] + emgacpail heparan sulfate [endoplasmic reticulum] + 5.08751e-08 prot_Q9NUD9 [extracellular] => dolichyl-phosphate [endoplasmic reticulum] + memgacpail heparan sulfate [endoplasmic reticulum]
   Genes: PIGV

19. (arm) (arm_HMR_8395)
   em3gacpail heparan sulfate + PE-LD pool => pmet_HMR_8395  (endoplasmic reticulum)
   Genes: PIGF or PIGG

20. (No1) (HMR_8397No1)
   em3gacpail heparan sulfate [endoplasmic reticulum] + PE-LD pool [endoplasmic reticulum] + 2.89352e-08 prot_O95427 [extracellular] => 1,2-diacylglycerol-LD-PE pool [endoplasmic reticulum] + em2emgacpail heparan sulfate [endoplasmic reticulum]
   Genes: PIGN

21. (No1) (HMR_8390No1)
   dolichyl-phosphate-D-mannose [endoplasmic reticulum] + em2emgacpail heparan sulfate [endoplasmic reticulum] + 5.08751e-08 prot_Q86VD9 [extracellular] => dolichyl-phosphate [endoplasmic reticulum] + mem2emgacpail heparan sulfate [endoplasmic reticulum]
   Genes: PIGZ

22. (arm) (arm_HMR_8407)
   glycophosphatidylinositol-(GPI)-anchored-protein-precursor + mem2emgacpail heparan sulfate => pmet_HMR_8407  (endoplasmic reticulum)
   Genes: PIGS or PIGU or PIGT or PIGK or GPAA1

23. (arm) (arm_HMR_8398)
   em2emgacpail heparan sulfate + PE-LD pool => pmet_HMR_8398  (endoplasmic reticulum)
   Genes: PIGF or PIGG

24. (arm) (arm_HMR_8402)
   em2emgacpail heparan sulfate + glycophosphatidylinositol-(GPI)-anchored-protein-precursor => pmet_HMR_8402  (endoplasmic reticulum)
   Genes: PIGS or PIGU or PIGT or PIGK or GPAA1

25. (No1) (HMR_8399No1)
   emem2gacpail heparan sulfate [endoplasmic reticulum] + PE-LD pool [endoplasmic reticulum] + 2.89352e-08 prot_O95427 [extracellular] => 1,2-diacylglycerol-LD-PE pool [endoplasmic reticulum] + gpi heparan sulfate [endoplasmic reticulum]
   Genes: PIGN

26. (arm) (arm_HMR_8404)
   glycophosphatidylinositol-(GPI)-anchored-protein-precursor + gpi heparan sulfate => pmet_HMR_8404  (endoplasmic reticulum)
   Genes: PIGS or PIGU or PIGT or PIGK or GPAA1

27. (No1) (HMR_8403No1)
   em2emgacpail [endoplasmic reticulum] + H2O [endoplasmic reticulum] + 2.20109e-08 prot_Q75T13 [extracellular] => dem2emgacpail [endoplasmic reticulum] + palmitate [endoplasmic reticulum]
   Genes: PGAP1

28. (No1) (HMR_8405No1)
   gpi [endoplasmic reticulum] + H2O [endoplasmic reticulum] + 2.20109e-08 prot_Q75T13 [extracellular] => dgpi [endoplasmic reticulum] + palmitate [endoplasmic reticulum]
   Genes: PGAP1